One subsystem of Oscillatoria-nigro-viridis (paromita98/RECONSTRUCTION-OF-GENOME-SCALE-METABOLIC-MODEL), a genome-scale metabolic model of an organism or community that the file does not name: 8 reactions.

reaction | equation | compartment | EC | gene rule | PMID
chitobiose N-acetylglucosaminohydrolase | H2O + Chitobiose -> 2 N-Acetyl-D-glucosamine | cytosol | 3.2.1.52, 3.2.1.29, 3.2.1.30 | - | -
beta-D-Galactosyl-1,4-beta-D-glucosylceramide N-acetylhexosaminohydrolase | H2O + GA2 -> N-Acetyl-D-chondrosamine + LacCer | cytosol | 3.2.1.52, 3.2.1.29, 3.2.1.30 | - | -
Trihexosylceramide N-acetylhexosaminohydrolase | H2O + Globoside -> N-Acetyl-D-chondrosamine + Trihexosylceramide | cytosol | 3.2.1.52, 3.2.1.29, 3.2.1.30 | - | -
N-Acetyl-D-galactosaminyl-(N-acetylneuraminyl)-D-galactosyl-D- glucosylceramide N-acetylhexosaminohydrolase | H2O + GM2 -> N-Acetyl-D-chondrosamine + GM3 | cytosol | 3.2.1.52, 3.2.1.29, 3.2.1.30 | - | -
chitobiose N-acetylglucosaminohydrolase | H2O + Chitobiose -> 2 N-Acetyl-beta-D-glucosamine | cytosol | 3.2.1.52, 3.2.1.29, 3.2.1.30 | - | -
beta-D-Galactosyl-1,4-beta-D-glucosylceramide N-acetylhexosaminohydrolase | H2O + GA2 -> LacCer + N-Acetyl-beta-D-galactosamine | cytosol | 3.2.1.52, 3.2.1.29, 3.2.1.30 | - | -
Trihexosylceramide N-acetylhexosaminohydrolase | H2O + Globoside -> Trihexosylceramide + N-Acetyl-beta-D-galactosamine | cytosol | 3.2.1.52, 3.2.1.29, 3.2.1.30 | - | -
N-Acetyl-D-galactosaminyl-(N-acetylneuraminyl)-D-galactosyl-D- glucosylceramide N-acetylhexosaminohydrolase | H2O + GM2 -> GM3 + N-Acetyl-beta-D-galactosamine | cytosol | 3.2.1.52, 3.2.1.29, 3.2.1.30 | - | -

Subsystem: chitin degradation II (Vibrio)